Thiamine metabolism in Streptococcus pneumoniae 2072047
Subsystem of AGORA2 Streptococcus pneumoniae 2072047, a genome-scale metabolic model of Streptococcus pneumoniae 2072047, version 2.01. It holds 8 reactions and 10 genes.

- Adenylyl-[ThiS protein] + S-sulfanylcysteine-[IscS protein] + NADPH ⇌ AMP + HS-[IscS protein] + NADP+ + Thiocarboxy-[ThiS protein] in the cytosol. tRNA uracil 4-sulfurtransferase, encoded by 914136.3.860_15.peg.
- ATP + Thiamin → AMP + H+ + Thiamine diphosphate in the cytosol. Thiamin Pyrophosphokinase (Ec 2.7.6.2), encoded by AMCSP08_RS13815.
- H2O + Thiamin → 4-Amino-5-hydroxymethyl-2-methylpyrimidine + 4-Methyl-5-(2-hydroxyethyl)-thiazole + H+ in the cytosol. thiaminase (EC 3.5.99.2), encoded by AMCSP08_RS07700.
- 4-Amino-5-hydroxymethyl-2-methylpyrimidine + ATP → 4-Amino-2-methyl-5-phosphomethylpyrimidine + ADP + H+ in the cytosol. hydroxymethylpyrimidine kinase (ATP) (EC 2.7.1.49), encoded by AMCSP08_RS07720.
- 4-Amino-2-methyl-5-phosphomethylpyrimidine + ATP → 2-Methyl-4-amino-5-hydroxymethylpyrimidine diphosphate + ADP in the cytosol. phosphomethylpyrimidine kinase (EC 2.7.4.7), encoded by 914136.3.724_18.peg.
- 2-Methyl-4-amino-5-hydroxymethylpyrimidine diphosphate + 4-Methyl-5-(2-phosphoethyl)-thiazole + H+ → Diphosphate + Thiamin monophosphate in the cytosol. thiamine-phosphate diphosphorylase (EC 2.5.1.3), encoded by AMCSP08_RS07715.
- 2-Methyl-4-amino-5-hydroxymethylpyrimidine diphosphate + 4-Methyl-5-[2-(phosphonooxy)ethyl]-1,3-thiazole-2-carboxylate + 2 H+ ⇌ CO2 + Diphosphate + Thiamin monophosphate in the cytosol. Thiamine-phosphate diphosphorylase, encoded by 914136.3.715_5.peg or 914136.3.716_5.peg or 914136.3.723_5.peg.
- 4-Methyl-5-(2-hydroxyethyl)-thiazole + ATP → 4-Methyl-5-(2-phosphoethyl)-thiazole + ADP + H+ in the cytosol. hydroxyethylthiazole kinase (EC 2.7.1.50), encoded by AMCSP08_RS07710.